Anaerococcus_3 (cgj-tang/MAMBO_MCMC_run): Propanoate metabolism
Organism: an organism or community that the file does not name
3 reactions and 3 genes.
The model file names no subsystems; reactions are grouped by the subsystem or pathway that their identifiers have in BiGG, VMH, KEGG or MetaCyc, so a group may be only a fragment of its pathway.

- CoA + 2-Oxobutyrate ⇌ Formate + Propionyl-CoA in the cytosol_0. Acetyl-CoA:formate C-acetyltransferase (EC 2.3.1.-, 2.3.1.54), encoded by kb|g.1980.peg.421.
- Phosphate + H+ + Propionyl-CoA ⇌ CoA + Propionyl phosphate in the cytosol_0. acetyl-CoA:phosphate acetyltransferase (EC 2.3.1.-, 2.3.1.222, 2.3.1.8), encoded by kb|g.1980.peg.1014.
- ATP + H+ + Propionate ⇌ ADP + Propionyl phosphate in the cytosol_0. ATP:acetate phosphotransferase (EC 2.7.2.1, 2.7.2.15), encoded by kb|g.1980.peg.1622.